One subsystem of filtered-Reactions.tbl (DriesClose/Validation-PaRMMoSaHN), a genome-scale metabolic model of an organism or community that the file does not name: 7 reactions and 8 genes.

1. glutamate racemase, EC 5.1.1.3
   L-Glutamate <-> D-Glutamate  (cytosol)
   Genes: EGBHEG_13935
   KEGG R00260; MetaNetX MNXR100288

2. UDP-N-acetylmuramoyl-L-alanine:D-glutamate ligase(ADP-forming), EC 6.3.2.9
   ATP + D-Glutamate + UDP-N-acetylmuramoyl-L-alanine -> Phosphate + H+ + ADP + UDP-N-acetylmuramoyl-L-alanyl-D-glutamate  (cytosol)
   Genes: EGBHEG_22550
   KEGG R02783; MetaNetX MNXR105038

3. UDP-N-acetylmuramoyl-L-alanyl-D-glutamate:L-lysine gamma-ligase (ADP-forming), EC 6.3.2.7
   ATP + L-Lysine + UDP-N-acetylmuramoyl-L-alanyl-D-glutamate -> Phosphate + H+ + ADP + UDP-N-acetylmuramoyl-L-alanyl-D-glutamyl-L-lysine  (cytosol)
   Genes: EGBHEG_20235 or EGBHEG_21810

4. Phosphoenolpyruvate:UDP-N-acetyl-D-glucosamine 1-carboxyvinyl-transferase, EC 2.5.1.7
   Phosphoenolpyruvate + UDP-N-acetylglucosamine -> Phosphate + UDP-N-acetylglucosamine enolpyruvate  (cytosol)
   Genes: EGBHEG_11655 or EGBHEG_24780
   KEGG R00660; MetaNetX MNXR105032

5. UDP-N-acetylmuramate:NADP+ oxidoreductase, EC 1.3.1.98, 1.1.1.158
   H+ + NADH + UDP-N-acetylglucosamine enolpyruvate -> NAD + UDP-MurNAc  (cytosol)
   Genes: EGBHEG_06815
   MetaNetX MNXR108012

6. UDP-N-acetylmuramate:L-alanine ligase (ADP-forming), EC 6.3.2.8
   ATP + L-Alanine + UDP-MurNAc -> Phosphate + H+ + ADP + UDP-N-acetylmuramoyl-L-alanine  (cytosol)
   Genes: EGBHEG_22760
   MetaNetX MNXR105039

7. UDP-N-acetylmuramate:NADP+ oxidoreductase, EC 1.3.1.98, 1.1.1.158
   H+ + NADPH + UDP-N-acetylglucosamine enolpyruvate -> NADP + UDP-MurNAc  (cytosol)
   Genes: EGBHEG_06815
   MetaNetX MNXR105041

Genes: EGBHEG_13935, EGBHEG_11655, EGBHEG_24780, EGBHEG_22550, EGBHEG_20235, EGBHEG_21810, EGBHEG_06815, EGBHEG_22760

Subsystem: UDP-N-acetylmuramoyl-pentapeptide biosynthesis II (lysine-containing)